Chloroalkane and chloroalkene degradation in Shewanella baltica OS117
Subsystem of Path2Models BMID000000142363, a genome-scale metabolic model of Shewanella baltica OS117. It holds 8 reactions and 5 genes.
The model assigns no subsystems; reactions are grouped by the KEGG pathway of their KEGG reaction, so a group may be only a fragment of its pathway. Arrows are two-way because the pipeline did not curate directions.

1. trans-1,3-Dichloropropene chlorohydrolase (MNXR16045_i), EC 3.8.1.5
   H2O + (E)-1,3-dichloropropene <=> H(+) + Cl(-) + 3-chloroprop-2-en-1-ol  (intracellular)
   Genes: Sbal117_1658

2. trans-3-Chloro-2-propene-1-ol:NAD+ oxidoreductase (MNXR15972_i), EC 1.1.1.1
   H(+) + NADH(2-) + trans-3-Chloroallyl aldehyde <=> 3-chloroprop-2-en-1-ol + NAD(+)  (intracellular)
   Genes: Sbal117_1425 or Sbal117_2041 or Sbal117_2554

3. cis-3-chloro-2-propene-1-ol:NAD+ oxidoreductase (MNXR15973_i), EC 1.1.1.1
   H(+) + NADH(2-) + cis-3-Chloroallyl aldehyde <=> cis-3-chloroprop-2-en-1-ol + NAD(+)  (intracellular)
   Genes: Sbal117_1425 or Sbal117_2041 or Sbal117_2554

4. cis-1,3-Dichloropropene chlorohydrolase (MNXR16046_i), EC 3.8.1.5
   H2O + (Z)-1,3-dichloropropene <=> H(+) + Cl(-) + cis-3-chloroprop-2-en-1-ol  (intracellular)
   Genes: Sbal117_1658

5. 1,2-Dichloroethane halidohydrolase (MNXR9958_i), EC 3.8.1.5
   H2O + 1,2-dichloroethane <=> H(+) + 2-chloroethanol + Cl(-)  (intracellular)
   Genes: Sbal117_1658

6. Chloroacetaldehyde:NAD+ oxidoreductase (MNXR16009_i), EC 1.2.1.-, 1.2.1.3
   2 H(+) + NADH(2-) + chloroacetate <=> chloroacetaldehyde + H2O + NAD(+)  (intracellular)
   Genes: Sbal117_0350

7. R05237 (MNXR15975_i), EC 1.2.1.3
   H2O + trans-3-Chloroallyl aldehyde <=> 2 H(+) + 3-chloroacrylate  (intracellular)
   Genes: Sbal117_0350

8. R05238 (MNXR59811_i), EC 1.2.1.3
   H2O + cis-3-Chloroallyl aldehyde <=> 2 H(+) + cis-3-Chloroacrylic acid  (intracellular)
   Genes: Sbal117_0350